One subsystem of EMBL GEMs Rodentibacter heylii 1998236014, a genome-scale metabolic model of Rodentibacter heylii 1998236014: 5 reactions.
The model file names no subsystems; reactions are grouped by the subsystem or pathway that their identifiers have in BiGG, VMH, KEGG or MetaCyc, so a group may be only a fragment of its pathway.

- H+ + NADPH + O2 + Stearoyl-CoA (n-C18:0CoA) => 2 H2O + NADP+ + Octadecenoyl-CoA (n-C18:1CoA) in the cytosol. Stearoyl CoA desaturase  n C180CoA   n C181CoA (EC 1.14.19.1), no gene assigned.
- ATP + 9 CoA + 7 FAD + 8 H2O + 8 NAD+ + Octadecenoate (n-C18:1) => 9 Acetyl-CoA + AMP + 7 FADH2 + 8 H+ + 8 NADH + Diphosphate in the cytosol. FAO10, no gene assigned.
- H2O + Phosphatidylethanolamine (dihexadecanoyl, n-C16:0) => 2-Acyl-sn-glycero-3-phosphoethanolamine (n-C16:0) + H+ + Hexadecanoate (n-C16:0) in the cytosol. PLIPA1E160 (EC 3.1.1.32), no gene assigned.
- H2O + Phosphatidylethanolamine (dioctadecanoyl, n-C18:0) => 2-Acyl-sn-glycero-3-phosphoethanolamine (n-C18:0) + H+ + Octadecanoate (n-C18:0) in the cytosol. PLIPA1E180 (EC 3.1.1.32), no gene assigned.
- ATP + 9 CoA + 8 FAD + 8 H2O + 8 NAD+ + Octadecanoate (n-C18:0) => 9 Acetyl-CoA + AMP + 8 FADH2 + 8 H+ + 8 NADH + Diphosphate in the cytosol. Fatty acid oxidation (octadecanoate), no gene assigned.

Subsystem: Fatty Acid Metabolism